AGORA2 Staphylococcus aureus M0312: Glutathione metabolism
Organism: Staphylococcus aureus M0312
6 reactions and 4 genes.

- L-3-Cyanoalanine + L-glutamate + proton ⇌ gamma-Glutamyl-beta-cyanoalanine + Water in the cytosol. (5-Glutamyl)-peptide:amino-acid 5-glutamyltransferase (EC 2.3.2.2), encoded by B961_RS16775. MetaNetX MNXR74185.
- L-3-Cyanoalanine + L-glutamate + 2 proton → gamma-Glutamyl-3-aminopropiononitrile + Carbon dioxide + Water in the cytosol. (5-Glutamyl)-peptide:amino-acid 5-glutamyltransferase (EC 2.3.2.2), encoded by B961_RS16775. MetaNetX MNXR79647.
- L-cysteinylglycine + Water → L-cysteine + Glycine in the cytosol. Alanyl Aminopeptidase (Cys-Gly) (EC 3.4.11.1, 3.4.11.2, 3.4.11.23, 3.4.13.-, 3.4.13.18), encoded by B961_RS11315 or B961_RS05455 or B961_RS09260. Rhea 28786; KEGG R00899; MetaNetX MNXR95828.
- ATP + L-cysteine + L-glutamate → ADP + gamma-L-Glutamyl-L-cysteine + proton + hydrogenphosphate in the cytosol. Gamma-Glutamylcysteine Synthetase (EC 6.3.2.2), no gene assigned. Rhea 13288; KEGG R00894; MetaNetX MNXR100074.
- ATP + gamma-L-Glutamyl-L-cysteine + Glycine → ADP + Reduced glutathione + proton + hydrogenphosphate in the cytosol. Glutathione Synthetase (EC 6.3.2.3), no gene assigned. Rhea 13560; KEGG R00497; MetaNetX MNXR100450.
- L-cysteinylglycine + L-glutamate → Reduced glutathione + Water in the cytosol. Gamma-glutamyltransferase (EC 2.3.2.2), encoded by B961_RS16775. MetaNetX MNXR31648.

Genes: B961_RS16775, B961_RS11315, B961_RS05455, B961_RS09260